Pathway: Metabolic pathways - Enhydra lutris kenyoni (northern sea otter) (part 11 of 14)
KEGG pathway elk01100
Organism: Enhydra lutris kenyoni (northern sea otter) (Eukaryotes > Animals > Mammals > Carnivora)
Derived from the reference map by orthology, which does not show that the pathway is active here.

Further reactions:
  3-Methoxytyramine <=> 3-Methoxy-4-hydroxyphenylacetaldehyde. 3-Methoxytyramine + H2O + Oxygen <=> 3-Methoxy-4-hydroxyphenylacetaldehyde + Hydrogen peroxide + Ammonia (R04890, EC 1.4.3.4). Catalysed by monoamine oxidase: 111150422, 111150485.
  3-Methoxy-4-hydroxyphenylacetaldehyde <=> Homovanillate. 3-Methoxy-4-hydroxyphenylacetaldehyde + NAD+ + H2O <=> Homovanillate + NADH + H+ (R04888, EC 1.2.1.5). Catalysed by aldehyde dehydrogenase (NAD(P)+): ALDH3A1, 111149679, 111150009.
  Homovanillate <=> 3,4-Dihydroxyphenylacetate. S-Adenosyl-L-methionine + 3,4-Dihydroxyphenylacetate <=> S-Adenosyl-L-homocysteine + Homovanillate (R03304, EC 2.1.1.6). Catalysed by catechol O-methyltransferase: 111142576, 111159337.
  3-Methoxy-4-hydroxyphenylacetaldehyde <=> Homovanillate. 3-Methoxy-4-hydroxyphenylacetaldehyde + NADP+ + H2O <=> Homovanillate + NADPH + H+ (R04889, EC 1.2.1.5). Catalysed by aldehyde dehydrogenase (NAD(P)+): ALDH3A1, 111149679, 111150009.
  gamma-L-Glutamyl-L-cysteine <=> 5-Oxoproline + L-Cysteine (R02743, EC 4.3.2.9). Catalysed by gamma-glutamylcyclotransferase: 111147302.
  5-Oxoproline <=> L-Glutamate. ATP + 5-Oxoproline + 2 H2O <=> ADP + Orthophosphate + L-Glutamate (R00251, EC 3.5.2.9). Catalysed by 5-oxoprolinase (ATP-hydrolysing): 111146757.
  Propanoate <=> Propanoyl-CoA. ATP + Propanoate + CoA <=> AMP + Diphosphate + Propanoyl-CoA (R00925, EC 6.2.1.1, 6.2.1.17). Catalysed by acetyl-CoA synthetase: 111141334, 111141441; propionyl-CoA synthetase: 111142159.
  D-Tagatose 6-phosphate <=> D-Tagatose 1,6-bisphosphate. D-Tagatose 6-phosphate + ATP <=> D-Tagatose 1,6-bisphosphate + ADP (R03236, EC 2.7.1.11). Catalysed by 6-phosphofructokinase 1: 111155647, 111157953, PFKP.
  D-Tagatose 6-phosphate <=> D-Tagatose 1,6-bisphosphate. CTP + D-Tagatose 6-phosphate <=> CDP + D-Tagatose 1,6-bisphosphate (R03237, EC 2.7.1.11). Catalysed by 6-phosphofructokinase 1: 111155647, 111157953, PFKP.
  D-Tagatose 6-phosphate <=> D-Tagatose 1,6-bisphosphate. UTP + D-Tagatose 6-phosphate <=> UDP + D-Tagatose 1,6-bisphosphate (R03238, EC 2.7.1.11). Catalysed by 6-phosphofructokinase 1: 111155647, 111157953, PFKP.
  D-Tagatose 6-phosphate <=> D-Tagatose 1,6-bisphosphate. ITP + D-Tagatose 6-phosphate <=> IDP + D-Tagatose 1,6-bisphosphate (R03239, EC 2.7.1.11). Catalysed by 6-phosphofructokinase 1: 111155647, 111157953, PFKP.
  D-myo-Inositol 1,4,5-trisphosphate <=> 1D-myo-Inositol 1,4-bisphosphate. D-myo-Inositol 1,4,5-trisphosphate + H2O <=> 1D-myo-Inositol 1,4-bisphosphate + Orthophosphate (R03394, EC 3.1.3.56). Catalysed by inositol polyphosphate 5-phosphatase INPP5A: 111145269; inositol polyphosphate 5-phosphatase INPP5J/K: 111151737, 111160074.
  1D-myo-Inositol 1,4-bisphosphate <=> myo-Inositol 4-phosphate. 1D-myo-Inositol 1,4-bisphosphate + H2O <=> myo-Inositol 4-phosphate + Orthophosphate (R03393, EC 3.1.3.57). Catalysed by inositol polyphosphate 1-phosphatase: 111140882.
  myo-Inositol 4-phosphate <=> myo-Inositol. myo-Inositol 4-phosphate + H2O <=> myo-Inositol + Orthophosphate (R01186, EC 3.1.3.25). Catalysed by myo-inositol-1(or 4)-monophosphatase: 111142598, 111156796.
  D-myo-Inositol 1,4,5-trisphosphate <=> 1D-myo-Inositol 1,3,4,5-tetrakisphosphate. 1D-myo-Inositol 1,3,4,5-tetrakisphosphate + H2O <=> D-myo-Inositol 1,4,5-trisphosphate + Orthophosphate (R03434, EC 3.1.3.62). Catalysed by multiple inositol-polyphosphate phosphatase / 2,3-bisphosphoglycerate 3-phosphatase: 111144977.
  1D-myo-Inositol 1,3,4,5-tetrakisphosphate <=> 1D-myo-Inositol 1,3,4-trisphosphate. ATP + 1D-myo-Inositol 1,3,4-trisphosphate <=> ADP + 1D-myo-Inositol 1,3,4,5-tetrakisphosphate (R03428, EC 2.7.1.159). Catalysed by inositol-1,3,4-trisphosphate 5/6-kinase / inositol-tetrakisphosphate 1-kinase: 111148744.
  D-myo-Inositol 1,4,5-trisphosphate <=> 1D-myo-Inositol 1,4,5,6-tetrakisphosphate. ATP + D-myo-Inositol 1,4,5-trisphosphate <=> ADP + 1D-myo-Inositol 1,4,5,6-tetrakisphosphate (R05800, EC 2.7.1.151). Catalysed by inositol-polyphosphate multikinase: 111144965.
  1D-myo-Inositol 1,4,5,6-tetrakisphosphate <=> 1D-myo-Inositol 1,3,4,5,6-pentakisphosphate. ATP + 1D-myo-Inositol 1,4,5,6-tetrakisphosphate <=> ADP + 1D-myo-Inositol 1,3,4,5,6-pentakisphosphate (R05801, EC 2.7.1.151). Catalysed by inositol-polyphosphate multikinase: 111144965.
  Putrescine <=> 4-Aminobutyraldehyde. Putrescine + Oxygen + H2O <=> 4-Aminobutyraldehyde + Ammonia + Hydrogen peroxide (R01151, EC 1.4.3.22). Catalysed by diamine oxidase: AOC1.
  4-Aminobutyraldehyde <=> 4-Aminobutanoate. 4-Aminobutyraldehyde + NADP+ + H2O <=> 4-Aminobutanoate + NADPH + H+ (R01986, EC 1.2.1.3). Catalysed by aldehyde dehydrogenase (NAD+): 111139236, ALDH1B1, ALDH2, 111160627; aldehyde dehydrogenase family 9 member A1: 111151106; aldehyde dehydrogenase family 7 member A1: 111148305.
  4-Aminobutyraldehyde <=> 4-Aminobutanoate. 4-Aminobutyraldehyde + NAD+ + H2O <=> 4-Aminobutanoate + NADH + H+ (R02549, EC 1.2.1.3). Catalysed by aldehyde dehydrogenase (NAD+): 111139236, ALDH1B1, ALDH2, 111160627; aldehyde dehydrogenase family 9 member A1: 111151106; aldehyde dehydrogenase family 7 member A1: 111148305.
  N-Methylputrescine <=> 1-Methylpyrrolinium. N-Methylputrescine + Oxygen + H+ <=> 1-Methylpyrrolinium + Hydrogen peroxide + Ammonia (R04027, EC 1.4.3.21). Catalysed by primary-amine oxidase: AOC2, AOC3, 111151490.
  Putrescine <=> N-Acetylputrescine. Acetyl-CoA + Putrescine <=> CoA + N-Acetylputrescine (R01154, EC 2.3.1.57). Catalysed by diamine N-acetyltransferase: 111150442, SAT2 (111161204).
  Spermidine <=> Spermine. S-Adenosylmethioninamine + Spermidine <=> 5'-Methylthioadenosine + Spermine (R02869, EC 2.5.1.22). Catalysed by spermine synthase: 111150447.
  5-Hydroxy-L-tryptophan <=> 5-Hydroxy-N-formylkynurenine. 5-Hydroxy-L-tryptophan + Oxygen <=> 5-Hydroxy-N-formylkynurenine (R02702, EC 1.13.11.52). Catalysed by indoleamine 2,3-dioxygenase: 111144562, 111144619.
  5-Hydroxy-N-formylkynurenine <=> 5-Hydroxykynurenine. 5-Hydroxy-N-formylkynurenine + H2O <=> 5-Hydroxykynurenine + Formate (R04911, EC 3.5.1.9). Catalysed by arylformamidase: 111160374.
  L-Noradrenaline <=> 3,4-Dihydroxymandelaldehyde. L-Noradrenaline + H2O + Oxygen <=> 3,4-Dihydroxymandelaldehyde + Ammonia + Hydrogen peroxide (R02532, EC 1.4.3.4). Catalysed by monoamine oxidase: 111150422, 111150485.
  3,4-Dihydroxymandelaldehyde <=> L-Adrenaline. L-Adrenaline + H2O + Oxygen <=> 3,4-Dihydroxymandelaldehyde + Methylamine + Hydrogen peroxide (R02919, EC 1.4.3.4). Catalysed by monoamine oxidase: 111150422, 111150485.
  L-Adrenaline <=> L-Metanephrine. S-Adenosyl-L-methionine + L-Adrenaline <=> S-Adenosyl-L-homocysteine + L-Metanephrine (R02920, EC 2.1.1.6). Catalysed by catechol O-methyltransferase: 111142576, 111159337.
  L-Metanephrine <=> 3-Methoxy-4-hydroxyphenylglycolaldehyde. L-Metanephrine + H2O + Oxygen <=> 3-Methoxy-4-hydroxyphenylglycolaldehyde + Hydrogen peroxide + Methylamine (R04894, EC 1.4.3.4). Catalysed by monoamine oxidase: 111150422, 111150485.
  3-Methoxy-4-hydroxyphenylglycolaldehyde <=> 3-Methoxy-4-hydroxymandelate. 3-Methoxy-4-hydroxyphenylglycolaldehyde + NAD+ + H2O <=> 3-Methoxy-4-hydroxymandelate + NADH + H+ (R04891, EC 1.2.1.5). Catalysed by aldehyde dehydrogenase (NAD(P)+): ALDH3A1, 111149679, 111150009.
  3-Methoxy-4-hydroxyphenylglycolaldehyde <=> 3-Methoxy-4-hydroxymandelate. 3-Methoxy-4-hydroxyphenylglycolaldehyde + NADP+ + H2O <=> 3-Methoxy-4-hydroxymandelate + NADPH + H+ (R04892, EC 1.2.1.5). Catalysed by aldehyde dehydrogenase (NAD(P)+): ALDH3A1, 111149679, 111150009.
  3,4-Dihydroxymandelaldehyde <=> 3,4-Dihydroxyphenylethyleneglycol. 3,4-Dihydroxyphenylethyleneglycol + NAD+ <=> 3,4-Dihydroxymandelaldehyde + NADH + H+ (R04880, EC 1.1.1.1). Catalysed by S-(hydroxymethyl)glutathione dehydrogenase / alcohol dehydrogenase: 111153791; alcohol dehydrogenase 1/7: 111155163; alcohol dehydrogenase 4: 111152728.
  3,4-Dihydroxyphenylethyleneglycol <=> 3-Methoxy-4-hydroxyphenylethyleneglycol. S-Adenosyl-L-methionine + 3,4-Dihydroxyphenylethyleneglycol <=> S-Adenosyl-L-homocysteine + 3-Methoxy-4-hydroxyphenylethyleneglycol (R04881, EC 2.1.1.6). Catalysed by catechol O-methyltransferase: 111142576, 111159337.
  3,4-Dihydroxymandelaldehyde <=> 3,4-Dihydroxymandelate. 3,4-Dihydroxymandelaldehyde + NAD+ + H2O <=> 3,4-Dihydroxymandelate + NADH + H+ (R04882, EC 1.2.1.5). Catalysed by aldehyde dehydrogenase (NAD(P)+): ALDH3A1, 111149679, 111150009.
  3,4-Dihydroxymandelate <=> 3-Methoxy-4-hydroxymandelate. S-Adenosyl-L-methionine + 3,4-Dihydroxymandelate <=> S-Adenosyl-L-homocysteine + 3-Methoxy-4-hydroxymandelate (R04887, EC 2.1.1.6). Catalysed by catechol O-methyltransferase: 111142576, 111159337.
  3,4-Dihydroxymandelaldehyde <=> 3,4-Dihydroxymandelate. 3,4-Dihydroxymandelaldehyde + NADP+ + H2O <=> 3,4-Dihydroxymandelate + NADPH + H+ (R04883, EC 1.2.1.5). Catalysed by aldehyde dehydrogenase (NAD(P)+): ALDH3A1, 111149679, 111150009.
  L-Noradrenaline <=> L-Normetanephrine. S-Adenosyl-L-methionine + L-Noradrenaline <=> S-Adenosyl-L-homocysteine + L-Normetanephrine (R02534, EC 2.1.1.6). Catalysed by catechol O-methyltransferase: 111142576, 111159337.
  L-Normetanephrine <=> 3-Methoxy-4-hydroxyphenylglycolaldehyde. L-Normetanephrine + H2O + Oxygen <=> 3-Methoxy-4-hydroxyphenylglycolaldehyde + Ammonia + Hydrogen peroxide (R04893, EC 1.4.3.4). Catalysed by monoamine oxidase: 111150422, 111150485.
  L-Glutamate 5-semialdehyde <=> L-Glutamate. L-Glutamate 5-semialdehyde + NAD+ + H2O <=> L-Glutamate + NADH + H+ (R00245, EC 1.2.1.88). Catalysed by 1-pyrroline-5-carboxylate dehydrogenase: 111154830.
  3'-Phosphoadenylyl sulfate <=> Adenylyl sulfate. 3'-Phosphoadenylyl sulfate + H2O <=> Adenylyl sulfate + Orthophosphate (R00508, EC 3.1.3.7). Catalysed by 3'(2'), 5'-bisphosphate nucleotidase: 111151142; Golgi-resident PAP phosphatase: BPNT2 (111155448).
  D-Galactose <=> Galactitol. D-Galactose + NADH + H+ <=> Galactitol + NAD+ (R01093, EC 1.1.1.21). Catalysed by aldehyde reductase: 111152013.
  D-Galactose <=> Galactitol. D-Galactose + NADPH + H+ <=> Galactitol + NADP+ (R01095, EC 1.1.1.21). Catalysed by aldehyde reductase: 111152013.
  UDP-alpha-D-galactose <=> Lactose. UDP-alpha-D-galactose + D-Glucose <=> UDP + Lactose (R00503, EC 2.4.1.22). Catalysed by alpha-lactalbumin: 111157930; beta-1,4-galactosyltransferase 1: 111146253; beta-1,4-galactosyltransferase 2: 111143515.
  Lactose <=> alpha-D-Glucose + D-Galactose. Lactose + H2O <=> alpha-D-Glucose + D-Galactose (R01678, EC 3.2.1.108, 3.2.1.23). Catalysed by lactase-phlorizin hydrolase: LCT (111143551); beta-galactosidase: 111159077.
  Raffinose <=> Sucrose. Raffinose + H2O <=> D-Galactose + Sucrose (R01103, EC 3.2.1.22). Catalysed by alpha-galactosidase: 111159184.
  Melibiose <=> D-Glucose. Melibiose + H2O <=> D-Galactose + D-Glucose (R01101, EC 3.2.1.22). Catalysed by alpha-galactosidase: 111159184.
  D-Gal alpha 1->6D-Gal alpha 1->6D-Glucose <=> D-Galactose. D-Gal alpha 1->6D-Gal alpha 1->6D-Glucose + H2O <=> D-Galactose + Melibiose (R05549, EC 3.2.1.22). Catalysed by alpha-galactosidase: 111159184.
  Raffinose <=> Stachyose. Stachyose + H2O <=> Raffinose + D-Galactose (R03634, EC 3.2.1.22). Catalysed by alpha-galactosidase: 111159184.
  1-Alkyl-2-acylglycerol <=> 1-Alkyl-2-acylglycerophosphoethanolamine. CDP-ethanolamine + 1-Alkyl-2-acylglycerol <=> CMP + 1-Alkyl-2-acylglycerophosphoethanolamine (R06364, EC 2.7.8.1). Catalysed by ethanolaminephosphotransferase: 111154106; choline/ethanolamine phosphotransferase: 111143467.
  sn-Glycerol 3-phosphate <=> Glycerone phosphate. sn-Glycerol 3-phosphate + NAD+ <=> Glycerone phosphate + NADH + H+ (R00842, EC 1.1.1.8). Catalysed by glycerol-3-phosphate dehydrogenase (NAD+): 111157775, 111159081.
  sn-Glycerol 3-phosphate <=> Glycerol. ATP + Glycerol <=> ADP + sn-Glycerol 3-phosphate (R00847, EC 2.7.1.30). Catalysed by glycerol kinase: 111149251, 111149656, 111150419.
  sn-Glycerol 3-phosphate <=> Glycerone phosphate. sn-Glycerol 3-phosphate + FAD <=> Glycerone phosphate + FADH2 (R00848, EC 1.1.5.3). Catalysed by glycerol-3-phosphate dehydrogenase: 111145161.
  Acylglycerone phosphate <=> O-Alkylglycerone phosphate. Acylglycerone phosphate + Long-chain alcohol <=> O-Alkylglycerone phosphate + Long-chain acid anion (R04311, EC 2.5.1.26). Catalysed by alkyldihydroxyacetonephosphate synthase: 111143941.
  1-Alkyl-2-acetyl-sn-glycerol <=> 2-Acetyl-1-alkyl-sn-glycero-3-phosphocholine. CDP-choline + 1-Alkyl-2-acetyl-sn-glycerol <=> CMP + 2-Acetyl-1-alkyl-sn-glycero-3-phosphocholine (R04321, EC 2.7.8.2). Catalysed by diacylglycerol cholinephosphotransferase: 111142085; choline/ethanolamine phosphotransferase: 111143467.
  2-Acetyl-1-alkyl-sn-glycero-3-phosphocholine <=> 1-Organyl-2-lyso-sn-glycero-3-phosphocholine. Acetyl-CoA + 1-Organyl-2-lyso-sn-glycero-3-phosphocholine <=> CoA + 2-Acetyl-1-alkyl-sn-glycero-3-phosphocholine (R03437, EC 2.3.1.67). Catalysed by lysophosphatidylcholine acyltransferase / lyso-PAF acetyltransferase: 111153397, 111157357; lysophospholipid acyltransferase: 111140352.
  1-Organyl-2-lyso-sn-glycero-3-phosphocholine <=> 1-Radyl-2-acyl-sn-glycero-3-phosphocholine. Acyl-CoA + 1-Organyl-2-lyso-sn-glycero-3-phosphocholine <=> CoA + 1-Radyl-2-acyl-sn-glycero-3-phosphocholine (R03438, EC 2.3.1.23). Catalysed by lysophosphatidylcholine acyltransferase / lyso-PAF acetyltransferase: 111153397, 111157357.
  1-Organyl-2-lyso-sn-glycero-3-phosphocholine <=> 1-Radyl-2-acyl-sn-glycero-3-phosphocholine. 1-Radyl-2-acyl-sn-glycero-3-phosphocholine + H2O <=> 1-Organyl-2-lyso-sn-glycero-3-phosphocholine + Carboxylate (R07387, EC 3.1.1.4). Catalysed by secretory phospholipase A2: 111145232, 111154579, PLA2G5, 111154917, 111154927, 111154930, 111156262, 111156318, 111157595, 111160096; phospholipase B1, membrane-associated: 111139296; cytosolic phospholipase A2: 111140157, 111140619, 111150782, 111160468, 111162039; calcium-independent phospholipase A2: 111157482; HRAS-like suppressor 3: 111149407.
  2-Acetyl-1-alkyl-sn-glycero-3-phosphocholine <=> 1-Organyl-2-lyso-sn-glycero-3-phosphocholine. 2-Acetyl-1-alkyl-sn-glycero-3-phosphocholine + H2O <=> 1-Organyl-2-lyso-sn-glycero-3-phosphocholine + Acetate (R04452, EC 3.1.1.47). Catalysed by platelet-activating factor acetylhydrolase: 111147579, 111154717; platelet-activating factor acetylhydrolase IB subunit alpha: PAFAH1B1 (111151396); platelet-activating factor acetylhydrolase IB subunit beta/gamma: PAFAH1B3 (111139500), PAFAH1B2 (111153892).
  1,2-Diacyl-sn-glycerol <=> Phosphatidate. ATP + 1,2-Diacyl-sn-glycerol <=> ADP + Phosphatidate (R02240, EC 2.7.1.107). Catalysed by diacylglycerol kinase (ATP): 111145812, 111147026, 111147309, 111148844, 111149289, 111149433, DGKK (111150483), 111151327, 111151963, 111160133.
  N-Acetyl-D-glucosamine 6-phosphate <=> D-Glucosamine 6-phosphate. N-Acetyl-D-glucosamine 6-phosphate + H2O <=> D-Glucosamine 6-phosphate + Acetate (R02059, EC 3.5.1.25). Catalysed by N-acetylglucosamine-6-phosphate deacetylase: 111156077.
  cis-4-Hydroxy-D-proline <=> 1-Pyrroline-4-hydroxy-2-carboxylate. cis-4-Hydroxy-D-proline + Oxygen <=> 1-Pyrroline-4-hydroxy-2-carboxylate + Hydrogen peroxide (R04221, EC 1.4.3.3). Catalysed by D-amino-acid oxidase: 111156521.
  3-(Methylthio)propanoate <=> 1,2-Dihydroxy-5-(methylthio)pent-1-en-3-one. 1,2-Dihydroxy-5-(methylthio)pent-1-en-3-one + Oxygen <=> 3-(Methylthio)propanoate + Formate + CO (R07363, EC 1.13.11.53). Catalysed by 1,2-dihydroxy-3-keto-5-methylthiopentene dioxygenase: ADI1.
  Ethylene oxide <=> Ethylene glycol. Ethylene oxide + H2O <=> Ethylene glycol (R05842, EC 3.3.2.10). Catalysed by soluble epoxide hydrolase / lipid-phosphate phosphatase: 111152645.
  Phytic acid <=> 1-Diphosinositol pentakisphosphate. ATP + Phytic acid <=> ADP + 1-Diphosinositol pentakisphosphate (R05799, EC 2.7.4.24). Catalysed by inositol-hexakisphosphate/diphosphoinositol-pentakisphosphate 1-kinase: 111148222, 111160646.
  1-Diphosinositol pentakisphosphate <=> 1D-myo-Inositol 1,5-bis(diphosphate) 2,3,4,6-tetrakisphosphate. ATP + 1-Diphosinositol pentakisphosphate <=> ADP + 1D-myo-Inositol 1,5-bis(diphosphate) 2,3,4,6-tetrakisphosphate (R10548, EC 2.7.4.21). Catalysed by inositol-hexakisphosphate 5-kinase: 111143865, 111144093, 111152242.
  Phytic acid <=> 5-PP-InsP5. ATP + Phytic acid <=> ADP + 5-PP-InsP5 (R09087, EC 2.7.4.21). Catalysed by inositol-hexakisphosphate 5-kinase: 111143865, 111144093, 111152242.
  5-PP-InsP5 <=> 1D-myo-Inositol 1,5-bis(diphosphate) 2,3,4,6-tetrakisphosphate. ATP + 5-PP-InsP5 <=> ADP + 1D-myo-Inositol 1,5-bis(diphosphate) 2,3,4,6-tetrakisphosphate (R08964, EC 2.7.4.24). Catalysed by inositol-hexakisphosphate/diphosphoinositol-pentakisphosphate 1-kinase: 111148222, 111160646.
  Calcidiol <=> Secalciferol. Calcidiol + 2 Reduced adrenal ferredoxin + 2 H+ + Oxygen <=> Secalciferol + 2 Oxidized adrenal ferredoxin + H2O (R09516, EC 1.14.15.16). Catalysed by vitamin D3 24-hydroxylase: 111141789.
  Calcitriol <=> Calcitetrol. Calcitriol + 2 Reduced adrenal ferredoxin + 2 H+ + Oxygen <=> Calcitetrol + 2 Oxidized adrenal ferredoxin + H2O (R09515, EC 1.14.15.16). Catalysed by vitamin D3 24-hydroxylase: 111141789.
  1-Acylglycerol <=> 1-Acyl-sn-glycerol 3-phosphate. ATP + 1-Acylglycerol <=> ADP + 1-Acyl-sn-glycerol 3-phosphate (R02757, EC 2.7.1.94). Catalysed by acylglycerol kinase: 111151869.
  1-Acylglycerol <=> 1,2-Diacyl-sn-glycerol. Acyl-CoA + 1-Acylglycerol <=> CoA + 1,2-Diacyl-sn-glycerol (R03755, EC 2.3.1.22). Catalysed by 2-acylglycerol O-acyltransferase 3: 111145496; 2-acylglycerol O-acyltransferase 2: 111159631; 2-acylglycerol O-acyltransferase 1: 111141502.
  1-Acylglycerol <=> 1,2-Diacyl-sn-glycerol. 2,3-Dehydroacyl-CoA + 1-Acylglycerol <=> CoA + 1,2-Diacyl-sn-glycerol (R03756, EC 2.3.1.22). Catalysed by 2-acylglycerol O-acyltransferase 3: 111145496; 2-acylglycerol O-acyltransferase 2: 111159631; 2-acylglycerol O-acyltransferase 1: 111141502.
  Lactosylceramide <=> Globotriaosylceramide. H2O + Globotriaosylceramide <=> D-Galactose + Lactosylceramide (R05961, EC 3.2.1.22). Catalysed by alpha-galactosidase: 111159184.
  Globotriaosylceramide <=> Globoside. H2O + Globoside <=> N-Acetyl-D-galactosamine + Globotriaosylceramide (R05963, EC 3.2.1.52). Catalysed by hexosaminidase: 111148238, 111153259.
  Globoside <=> Galactosylgloboside. UDP-D-galactose + Globoside <=> UDP + Galactosylgloboside (R05964, EC 2.4.1.-). Catalysed by beta-1,3-galactosyltransferase 5: 111155671.
  Galactosylgloboside <=> Monosialylgalactosylgloboside. CMP-N-acetylneuraminate + Galactosylgloboside <=> CMP + Monosialylgalactosylgloboside (R05967, EC 2.4.3.2). Catalysed by beta-galactoside alpha-2,3-sialyltransferase (sialyltransferase 4A): 111146617; beta-galactoside alpha-2,3-sialyltransferase (sialyltransferase 4B): 111152925.
  Monosialylgalactosylgloboside <=> V3(NeuAc)2-Gb5Cer. Monosialylgalactosylgloboside + CMP-N-acetylneuraminate <=> V3(NeuAc)2-Gb5Cer + CMP (R13175, EC 2.4.3.8). Catalysed by alpha-N-acetylneuraminate alpha-2,8-sialyltransferase (sialyltransferase 8A): 111159987.
  Globoside <=> IV4-alpha-Gal-Gb4Cer. UDP-D-galactose + Globoside <=> UDP + IV4-alpha-Gal-Gb4Cer (R11376, EC 2.4.1.228). Catalysed by lactosylceramide 4-alpha-galactosyltransferase: A4GALT.
  IV4-alpha-Gal-Gb4Cer <=> NORint. UDP-N-acetyl-D-galactosamine + IV4-alpha-Gal-Gb4Cer <=> UDP + NORint (R11379, EC 2.4.1.79). Catalysed by galactosylgalactosylglucosylceramide beta-D-acetylgalactosaminyltransferase: 111149669.
  NORint <=> NOR2 antigen. UDP-D-galactose + NORint <=> UDP + NOR2 antigen (R11377, EC 2.4.1.228). Catalysed by lactosylceramide 4-alpha-galactosyltransferase: A4GALT.
  Lactosylceramide <=> iGb3-Cer. UDP-D-galactose + Lactosylceramide <=> UDP + iGb3-Cer (R11320, EC 2.4.1.87). Catalysed by alpha-1,3-galactosyltransferase 2: 111143712.
  GM3 <=> GM2. UDP-N-acetyl-D-galactosamine + GM3 <=> UDP + GM2 (R05939, EC 2.4.1.92). Catalysed by (N-Acetylneuraminyl)-galactosylglucosylceramide N-acetylgalactosaminyltransferase: 111160216.
  GM2 <=> GM1. UDP-D-galactose + GM2 <=> UDP + GM1 (R05941, EC 2.4.1.62). Catalysed by ganglioside galactosyltransferase: 111152171.
  GM1 <=> GD1a. CMP-N-acetylneuraminate + GM1 <=> CMP + GD1a (R05942, EC 2.4.3.2). Catalysed by beta-galactoside alpha-2,3-sialyltransferase (sialyltransferase 4A): 111146617; beta-galactoside alpha-2,3-sialyltransferase (sialyltransferase 4B): 111152925.
  GD1a <=> GT1a. CMP-N-acetylneuraminate + GD1a <=> CMP + GT1a (R05943, EC 2.4.3.-). Catalysed by alpha-N-acetyl-neuraminate alpha-2,8-sialyltransferase (sialyltransferase 8E): 111142642.
  GM2 <=> GM1. GM1 + H2O <=> GM2 + D-Galactose (R06010, EC 3.2.1.23). Catalysed by beta-galactosidase: 111159077.
  GM3 <=> GM2. GM2 + H2O <=> GM3 + N-Acetyl-D-galactosamine (R06004, EC 3.2.1.52). Catalysed by hexosaminidase: 111148238, 111153259.
  GD3 <=> GD2. UDP-N-acetyl-D-galactosamine + GD3 <=> UDP + GD2 (R05946, EC 2.4.1.92). Catalysed by (N-Acetylneuraminyl)-galactosylglucosylceramide N-acetylgalactosaminyltransferase: 111160216.
  GD2 <=> GD1b. UDP-D-galactose + GD2 <=> UDP + GD1b (R05948, EC 2.4.1.62). Catalysed by ganglioside galactosyltransferase: 111152171.
  GD1b <=> GT1b. CMP-N-acetylneuraminate + GD1b <=> CMP + GT1b (R05949, EC 2.4.3.2). Catalysed by beta-galactoside alpha-2,3-sialyltransferase (sialyltransferase 4A): 111146617; beta-galactoside alpha-2,3-sialyltransferase (sialyltransferase 4B): 111152925.
  GT1b <=> GQ1b. CMP-N-acetylneuraminate + GT1b <=> CMP + GQ1b (R05950, EC 2.4.99.-). Catalysed by alpha-N-acetyl-neuraminate alpha-2,8-sialyltransferase (sialyltransferase 8E): 111142642.
  GT3 <=> GT2. UDP-N-acetyl-D-galactosamine + GT3 <=> UDP + GT2 (R05952, EC 2.4.1.92). Catalysed by (N-Acetylneuraminyl)-galactosylglucosylceramide N-acetylgalactosaminyltransferase: 111160216.
  GT2 <=> GT1c. UDP-D-galactose + GT2 <=> UDP + GT1c (R05953, EC 2.4.1.62). Catalysed by ganglioside galactosyltransferase: 111152171.
  Choline phosphate <=> Choline. Choline phosphate + H2O <=> Choline + Orthophosphate (R06871, EC 3.1.3.75). Catalysed by phosphoethanolamine/phosphocholine phosphatase: PHOSPHO1 (111151657).
  Phosphatidylethanolamine <=> Phosphatidate. Phosphatidylethanolamine + H2O <=> Ethanolamine + Phosphatidate (R02051, EC 3.1.4.4). Catalysed by phospholipase D1/2: 111150121, 111161193; phospholipase D3/4: PLD4, PLD3.
  Phosphatidylethanolamine <=> Phosphatidylserine. Phosphatidylethanolamine + L-Serine <=> Phosphatidylserine + Ethanolamine (R07376, EC 2.7.8.29). Catalysed by phosphatidylserine synthase 2: 111150188.
  CDP-diacylglycerol <=> Phosphatidylglycerophosphate. CDP-diacylglycerol + sn-Glycerol 3-phosphate <=> CMP + Phosphatidylglycerophosphate (R01801, EC 2.7.8.5). Catalysed by CDP-diacylglycerol---glycerol-3-phosphate 3-phosphatidyltransferase: 111160288.
  CDP-diacylglycerol + Phosphatidylglycerol <=> Cardiolipin. Phosphatidylglycerol + CDP-diacylglycerol <=> Cardiolipin + CMP (R02030, EC 2.7.8.41). Catalysed by cardiolipin synthase (CMP-forming): 111141729.
  D-Glucose 6-phosphate <=> D-Glucose. ATP + D-Glucose <=> ADP + D-Glucose 6-phosphate (R00299, EC 2.7.1.1, 2.7.1.2). Catalysed by hexokinase: 111141246, 111144796, 111145071, 111148021; glucokinase: 111157017, 111157022.
  D-Glucose 6-phosphate <=> D-Glucose. D-Glucose 6-phosphate + H2O <=> D-Glucose + Orthophosphate (R00303, EC 3.1.3.9). Catalysed by glucose-6-phosphatase: 111145783, G6PC1, 111158028.
  D-Glucose 6-phosphate <=> D-Fructose 6-phosphate (R00771, EC 5.3.1.9). Catalysed by glucose-6-phosphate isomerase: 111144822, 111161380.
  D-Glucose 6-phosphate <=> 1D-myo-Inositol 3-phosphate (R07324, EC 5.5.1.4). Catalysed by myo-inositol-1-phosphate synthase: 111143792.
  D-Ornithine <=> 5-Amino-2-oxopentanoic acid. D-Ornithine + H2O + Oxygen <=> 5-Amino-2-oxopentanoic acid + Ammonia + Hydrogen peroxide (R02457, EC 1.4.3.3). Catalysed by D-amino-acid oxidase: 111156521.
  Lactosylceramide <=> Glucosylceramide. Lactosylceramide + H2O <=> Glucosylceramide + D-Galactose (R03355, EC 3.2.1.23). Catalysed by beta-galactosidase: 111159077.
  Lactosylceramide <=> GA2. UDP-N-acetyl-D-galactosamine + Lactosylceramide <=> UDP + GA2 (R05938, EC 2.4.1.92). Catalysed by (N-Acetylneuraminyl)-galactosylglucosylceramide N-acetylgalactosaminyltransferase: 111160216.
  GA2 <=> Asialo-GM1. UDP-D-galactose + GA2 <=> UDP + Asialo-GM1 (R05956, EC 2.4.1.62). Catalysed by ganglioside galactosyltransferase: 111152171.
  Asialo-GM1 <=> GM1b. CMP-N-acetylneuraminate + Asialo-GM1 <=> CMP + GM1b (R05957, EC 2.4.3.2). Catalysed by beta-galactoside alpha-2,3-sialyltransferase (sialyltransferase 4A): 111146617; beta-galactoside alpha-2,3-sialyltransferase (sialyltransferase 4B): 111152925.
  GM1b <=> GD1c. CMP-N-acetylneuraminate + GM1b <=> CMP + GD1c (R05958). Catalysed by alpha-N-acetyl-neuraminate alpha-2,8-sialyltransferase (sialyltransferase 8E): 111142642.
  Lactosylceramide <=> Lactosylceramide sulfate. 3'-Phosphoadenylyl sulfate + Lactosylceramide <=> Adenosine 3',5'-bisphosphate + Lactosylceramide sulfate (R12960, EC 2.8.2.11). Catalysed by galactosylceramide sulfotransferase: 111160045.
  Lactosylceramide sulfate <=> Gangliotriaosylceramide-II3 sulfate. UDP-N-acetyl-D-galactosamine + Lactosylceramide sulfate <=> UDP + Gangliotriaosylceramide-II3 sulfate (R12962, EC 2.4.1.92). Catalysed by (N-Acetylneuraminyl)-galactosylglucosylceramide N-acetylgalactosaminyltransferase: 111160216.
  Lactosylceramide sulfate <=> Gangliotriaosylceramide-II3 sulfate. Gangliotriaosylceramide-II3 sulfate + H2O <=> Lactosylceramide sulfate + N-Acetyl-D-galactosamine (R12963, EC 3.2.1.52). Catalysed by hexosaminidase: 111148238, 111153259.
  Lactosylceramide <=> Lactosylceramide sulfate. Lactosylceramide sulfate + H2O <=> Lactosylceramide + Sulfate (R12961, EC 3.1.6.8). Catalysed by arylsulfatase A: 111157535.
  Glutathione <=> Cys-Gly. Glutathione + H2O <=> Cys-Gly + L-Glutamate (R00494, EC 3.4.19.13). Catalysed by gamma-glutamyltranspeptidase / glutathione hydrolase: 111140377, 111141543, 111161228; gamma-glutamyltranspeptidase / glutathione hydrolase / leukotriene-C4 hydrolase: 111142475, 111142609.
  Cys-Gly <=> Glycine + L-Cysteine. Cys-Gly + H2O <=> L-Cysteine + Glycine (R00899, EC 3.4.11.1, 3.4.11.2). Catalysed by aminopeptidase N: ANPEP (111152611); cytosol aminopeptidase: 111148961.
  Glutathione <=> (5-L-Glutamyl)-L-amino acid. Glutathione + L-Amino acid <=> Cys-Gly + (5-L-Glutamyl)-L-amino acid (R01262, EC 2.3.2.2). Catalysed by gamma-glutamyltranspeptidase / glutathione hydrolase: 111140377, 111141543, 111161228; gamma-glutamyltranspeptidase / glutathione hydrolase / leukotriene-C4 hydrolase: 111142475, 111142609.
  (5-L-Glutamyl)-L-amino acid <=> 5-Oxoproline. (5-L-Glutamyl)-L-amino acid <=> 5-Oxoproline + L-Amino acid (R03749, EC 4.3.2.9). Catalysed by gamma-glutamylcyclotransferase: 111147302.
  Glutathione <=> R-S-Glutathione. RX + Glutathione <=> Halide + R-S-Glutathione (R03522, EC 2.5.1.18). Catalysed by glutathione S-transferase: 111142156, 111142465, 111142466, 111142554, GSTT2B (111142607), 111142618, 111143069, 111143242, 111144914, 111145156, 111145196, 111149277, MGST3 (111151007), 111152231, 111152273, 111152274, 111152337; prostaglandin-H2 D-isomerase / glutathione transferase: 111157708; glutathione S-transferase kappa 1: GSTK1 (111152081); glutathione S-transferase P: 111149481, 111149482; glutathione transferase: LANCL1 (111143498).
  R-S-Glutathione <=> R-S-Cysteinylglycine. R-S-Glutathione + H2O <=> R-S-Cysteinylglycine + L-Glutamate (R03916, EC 2.3.2.2). Catalysed by gamma-glutamyltranspeptidase / glutathione hydrolase: 111140377, 111141543, 111161228; gamma-glutamyltranspeptidase / glutathione hydrolase / leukotriene-C4 hydrolase: 111142475, 111142609.
  R-S-Cysteinylglycine <=> S-Substituted L-cysteine. R-S-Cysteinylglycine + H2O <=> S-Substituted L-cysteine + Glycine (R04951, EC 3.4.11.1, 3.4.11.2). Catalysed by aminopeptidase N: ANPEP; cytosol aminopeptidase: 111148961.
  S-Substituted L-cysteine <=> S-Substituted N-acetyl-L-cysteine. Acetyl-CoA + S-Substituted L-cysteine <=> CoA + S-Substituted N-acetyl-L-cysteine (R04950, EC 2.3.1.80). Catalysed by N-acetyltransferase 8: 111148203.
  Glutathione disulfide <=> Glutathione. 2 Glutathione + NADP+ <=> Glutathione disulfide + NADPH + H+ (R00115, EC 1.8.1.7). Catalysed by glutathione reductase (NADPH): 111144593.
  Glutathione <=> 5-Oxoproline + Cys-Gly. Glutathione <=> Cys-Gly + 5-Oxoproline (R11861, EC 4.3.2.7). Catalysed by glutathione-specific gamma-glutamylcyclotransferase: 111140674, CHAC2 (111147967).
